SRR9274569.asm1 (Gibbons-Lab/2021_microbiome_course_data): Valine, leucine, and isoleucine metabolism
Organism: an organism or community that the file does not name
18 reactions and 16 genes.
The model file names no subsystems; reactions are grouped by the subsystem or pathway that their identifiers have in BiGG, VMH, KEGG or MetaCyc, so a group may be only a fragment of its pathway.

1. Dihydroxy-acid dehydratase (2,3-dihydroxy-3-methylbutanoate), EC 4.2.1.9
   (R)-2,3-Dihydroxy-3-methylbutanoate → 3-Methyl-2-oxobutanoate + H2O  (cytosol)
   Genes: k141_39_559
   Rhea 24809, 24810; KEGG R04441; MetaNetX MNXR97358

2. 2-isopropylmalate synthase, EC 2.3.3.13
   3-Methyl-2-oxobutanoate + Acetyl-CoA + H2O → 3-Carboxy-3-hydroxy-4-methylpentanoate + CoA + H+  (cytosol)
   Genes: k141_39_164
   Rhea 21524, 21525; KEGG R01213; MetaNetX MNXR100879

3. 2-isopropylmalate hydratase, EC 4.2.1.33
   2-Isopropylmaleate + H2O ⇌ 3-Carboxy-3-hydroxy-4-methylpentanoate  (cytosol)
   Genes: k141_39_195 or k141_39_196 or (k141_39_195 and k141_39_196)
   Rhea 16293, 16294; KEGG R03968; MetaNetX MNXR100826

4. Valine transaminase, EC 2.6.1.42, 2.6.1.6
   2-Oxoglutarate + L-Valine ⇌ 3-Methyl-2-oxobutanoate + L-Glutamate  (cytosol)
   Genes: k141_36_132 or k141_39_270
   Rhea 24813, 24814; KEGG R01214; MetaNetX MNXR96230

5. Valine-pyruvate aminotransferase, EC 2.6.1.66
   3-Methyl-2-oxobutanoate + L-Alanine ⇌ Pyruvate + L-Valine  (cytosol)
   Genes: k141_19_34
   Rhea 22912, 22913; KEGG R01215; MetaNetX MNXR105217

6. 2-aceto-2-hydroxybutanoate synthase, EC 2.2.1.6
   2-Oxobutanoate + H+ + Pyruvate → (S)-2-Aceto-2-hydroxybutanoate + CO2  (cytosol)
   Genes: k141_39_236 or k141_39_237 or (k141_39_236 and k141_39_237)
   Rhea 27654, 27655; KEGG R08648; MetaNetX MNXR95260

7. Ketol-acid reductoisomerase (2-Acetolactate), EC 1.1.1.86
   (S)-2-Aceto-2-hydroxybutanoate + H+ + NADPH ⇌ (R)-2,3-Dihydroxy-3-methylpentanoate + NADP+  (cytosol)
   Genes: k141_39_81 or k141_39_82
   Rhea 13493, 13494; MetaNetX MNXR100902

8. Dihydroxy-acid dehydratase (2,3-dihydroxy-3-methylpentanoate), EC 4.2.1.9
   (R)-2,3-Dihydroxy-3-methylpentanoate → (S)-3-Methyl-2-oxopentanoate + H2O  (cytosol)
   Genes: k141_39_559
   Rhea 27694, 27695; KEGG R05070; MetaNetX MNXR97359

9. Isoleucine transaminase, EC 2.6.1.42
   2-Oxoglutarate + L-Isoleucine ⇌ (S)-3-Methyl-2-oxopentanoate + L-Glutamate  (cytosol)
   Genes: k141_36_132
   Rhea 24801, 24802; KEGG R02199; MetaNetX MNXR96228

10. Leucine transaminase, EC 2.6.1.42, 2.6.1.6, 2.6.1.67
   2-Oxoglutarate + L-Leucine ⇌ 4-Methyl-2-oxopentanoate + L-Glutamate  (cytosol)
   Genes: k141_36_132
   Rhea 18321, 18322; KEGG R01090; MetaNetX MNXR96229

11. Acetolactate synthase, EC 2.2.1.6
   H+ + 2 Pyruvate → (S)-2-Acetolactate + CO2  (cytosol)
   Genes: k141_39_236 or k141_39_237 or (k141_39_236 and k141_39_237)
   Rhea 25249, 25250; KEGG R00226; MetaNetX MNXR95271

12. Ketol-acid reductoisomerase (2,3-dihydroxy-3-methylbutanoate), EC 1.1.1.383, 1.1.1.86
   (R)-2,3-Dihydroxy-3-methylbutanoate + NADP+ ⇌ (S)-2-Acetolactate + H+ + NADPH  (cytosol)
   Genes: k141_39_81 or k141_39_82
   Rhea 22068, 22069; KEGG R04439; MetaNetX MNXR97523

13. IBHH
   2 methylbutyraldehyde + NADH ⇌ H+ + Isobutanol + NAD+  (cytosol)
   Genes: k141_39_335 or k141_39_418

14. 3-isopropylmalate dehydrogenase, EC 1.1.1.85
   3-Carboxy-2-hydroxy-4-methylpentanoate + NAD+ → 3-Carboxy-4-methyl-2-oxopentanoate + H+ + NADH  (cytosol)
   Genes: k141_41_45
   Rhea 10892, 10893; KEGG R04426; MetaNetX MNXR100878

15. 2-Oxo-4-methyl-3-carboxypentanoate decarboxylation, EC 1.1.1.85
   3-Carboxy-4-methyl-2-oxopentanoate + H+ → 4-Methyl-2-oxopentanoate + CO2  (cytosol)
   Genes: k141_41_45 (can also be spontaneous)
   Rhea 25078, 25079; KEGG R01652; MetaNetX MNXR102180

16. 3-isopropylmalate dehydratase, EC 4.2.1.33
   3-Carboxy-2-hydroxy-4-methylpentanoate ⇌ 2-Isopropylmaleate + H2O  (cytosol)
   Genes: k141_39_195 or k141_39_196 or (k141_39_195 and k141_39_196)
   Rhea 10676, 10677; KEGG R04001; MetaNetX MNXR100827

17. L-threonine deaminase, EC 4.3.1.19
   L-Threonine → 2-Oxobutanoate + Ammonium  (cytosol)
   Genes: k141_29_2 or k141_36_34 or k141_39_236 or k141_39_237
   Rhea 22108, 22109; KEGG R00996; MetaNetX MNXR104714

18. Isoleucine biosynthesi step i
   2-Oxobutanoate + Hydroxy ethyl Thiamin diphosphate → (S)-2-Aceto-2-hydroxybutanoate + Thiamine diphosphate  (cytosol)
   Genes: k141_39_237 or (k141_39_236 and k141_39_237)
   MetaNetX MNXR105294